AGORA 1.03 Yokenella regensburgei ATCC 43003: Pentose and glucuronate interconversions
Organism: Yokenella regensburgei ATCC 43003
17 reactions and 21 genes.

1. arabinose-5-phosphate isomerase (A5PISO), EC 5.3.1.13
   D-ribulose 5-phosphate(2-) ⇌ D-Arabinose 5-phosphate  (cytosol)
   Genes: g.23117.CDS.1594 or g.23117.CDS.1502

2. ATP:D-arabinose 5-phosphotransferase (ARABDPT)
   D-Arabinose + ATP ⇌ ADP + D-Arabinose 5-phosphate + proton  (cytosol)
   Genes: g.23117.CDS.1530

3. L-arabinose isomerase (ARAI), EC 5.3.1.4, 5.3.1.5
   L-arabinose ⇌ L-Ribulose  (cytosol)
   Genes: g.23117.CDS.818 or g.23117.CDS.3359

4. D ribose aldose ketose isomerase (DRIBI)
   D-ribose ⇌ D-ribulose  (cytosol)
   Genes: g.23117.CDS.2970

5. glucuronate isomerase (D-glucuronate) (GUI1), EC 5.3.1.12
   D-glucuronate ⇌ D-Fructuronate  (cytosol)
   Genes: g.23117.CDS.1314

6. Mannonate oxidoreductase (MANAO), EC 1.1.1.57
   D-Mannonate + Nicotinamide adenine dinucleotide ⇌ D-Fructuronate + proton + Nicotinamide adenine dinucleotide - reduced  (cytosol)
   Genes: g.23117.CDS.4335

7. glucuronate isomerase (D-galacturonate) (GUI2), EC 5.3.1.12
   D-Galacturonate ⇌ D-Tagaturonate  (cytosol)
   Genes: g.23117.CDS.1314

8. tagaturonate reductase (TAGURr), EC 1.1.1.58
   D-Altronate + Nicotinamide adenine dinucleotide ⇌ proton + Nicotinamide adenine dinucleotide - reduced + D-Tagaturonate  (cytosol)
   Genes: g.23117.CDS.3895

9. 3-keto-L-gulonate 6-phosphate decarboxylase (KG6PDC), EC 4.1.1.85
   3-keto-L-gulonate-6-phosphate + proton → carbon dioxide + L-Xylulose 5-phosphate  (cytosol)
   Genes: g.23117.CDS.63

10. L-ribulose-5-phosphate 3-epimerase (RB5PE)
   L-Ribulose 5-phosphate ⇌ L-Xylulose 5-phosphate  (cytosol)
   Genes: 1002368.3.peg.952

11. D-mannonate hydrolyase (MNNH), EC 4.2.1.8
   D-Mannonate → 2-Dehydro-3-deoxy-D-gluconate + Water  (cytosol)
   Genes: g.23117.CDS.4149

12. 2-dehydro-3-deoxygluconokinase (DDGLK), EC 2.7.1.178, 2.7.1.45
   2-Dehydro-3-deoxy-D-gluconate + ATP → 2-Dehydro-3-deoxy-D-gluconate 6-phosphate + ADP + proton  (cytosol)
   Genes: 1002368.3.peg.1069

13. ATP:D-ribulose-5-phosphate 1-phosphotransferase (PRKIN)
   ATP + D-ribulose 5-phosphate(2-) ⇌ ADP + proton + D-Ribulose 1,5-bisphosphate  (cytosol)
   Genes: g.23117.CDS.877

14. L-ribulose-phosphate 4-epimerase (RBP4E), EC 5.1.3.4
   L-Ribulose 5-phosphate ⇌ D-xylulose 5-phosphate(2-)  (cytosol)
   Genes: g.23117.CDS.193

15. Rhamnulokinase (RMK2)
   ATP + L-xylulose ⇌ ADP + proton + L-Xylulose 1-phosphate  (cytosol)
   Genes: g.23117.CDS.1115

16. UDPglucoseNAD+ oxidoreductase (UDPGDr)
   Water + 2 Nicotinamide adenine dinucleotide + UDPglucose ⇌ 3 proton + 2 Nicotinamide adenine dinucleotide - reduced + UDP-D-glucuronate  (cytosol)
   Genes: g.23117.CDS.178 or g.23117.CDS.3618

17. xylose isomerase (XYLI1), EC 5.3.1.5
   aldehydo-D-xylose ⇌ D-xylulose  (cytosol)
   Genes: g.23117.CDS.1731 or (g.23117.CDS.797 or g.23117.CDS.67)

Genes: g.23117.CDS.1594, g.23117.CDS.1502, g.23117.CDS.1530, g.23117.CDS.818, g.23117.CDS.3359, 1002368.3.peg.1069, g.23117.CDS.2970, g.23117.CDS.1314, g.23117.CDS.63, g.23117.CDS.4335, g.23117.CDS.4149, g.23117.CDS.877, 1002368.3.peg.952, g.23117.CDS.193, g.23117.CDS.1115, g.23117.CDS.3895, g.23117.CDS.178, g.23117.CDS.3618, g.23117.CDS.1731, g.23117.CDS.797, g.23117.CDS.67